UTI89 (PaulineGHG/aucomana): PWY-5386-1
Organism: an organism or community that the file does not name
3 reactions and 5 genes.

reaction | equation | compartment | EC | gene rule | PMID
GLYOXI-RXN: putative lactoylglutathione lyase | (R)-S-lactoylglutathione ⇌ glutathione + methylglyoxal | cytosol | - | (UTI89_C1842) or (UTI89_C0202) | -
GLYOXII-RXN: probable hydroxyacylglutathione hydrolase | (R)-S-lactoylglutathione + H2O → H+ + glutathione + (R)-lactate | cytosol | - | (UTI89_C0231) or (UTI89_C0999) | -
D-LACTATE-DEHYDROGENASE-CYTOCHROME-RXN: hypothetical protein YdiJ | (R)-lactate + 2 an oxidized c-type cytochrome → pyruvate + 2 a reduced c-type cytochrome + 2 H+ | cytosol | - | UTI89_C1879 | -

Genes: UTI89_C1879, UTI89_C1842, UTI89_C0202, UTI89_C0231, UTI89_C0999